One subsystem of AGORA2 Klebsiella pneumoniae VAKPC254, a genome-scale metabolic model of Klebsiella pneumoniae VAKPC254, version 2.01: 6 reactions and 14 genes.
Reactions are grouped by the subsystem they have in other AGORA2 strains.

- H+ + Oxaloacetate → CO2 + Pyruvate in the cytoplasm. Oxaloacetate Decarboxylase (EC 1.1.1.38, 1.1.1.40, 4.1.1.-, 4.1.1.3), encoded by HK37_RS01005 or HK37_RS01000 or HK37_RS00995.
- ATP + H+ + Propionate → Propinol adenylate + Diphosphate in the cytoplasm. Propanoate:CoA ligase (AMP-forming) irreversible, encoded by HK37_RS00195 or WP_002885145.1.
- Propinol adenylate + CoA ⇌ AMP + H+ + Propanoyl-CoA in the cytoplasm. Propinol Adenylate:Coa Ligase (AMP-Forming) Ec:6.2.1.17 Ec:6.2.1.1, encoded by WP_002885145.1 or HK37_RS00195.
- ATP + D-glycerate → 3-Phospho-D-glycerate + ADP + H+ in the cytoplasm. ATP:(R)-Glycerate 3-Phosphotransferase Ec:2.7.1.31, encoded by HK37_RS06180 or WP_002915222.1 or WP_002904836.1 or HK37_RS05710 or HK37_RS08115 or WP_002907739.1 or HK37_RS14125 or HK37_RS17935.
- Isocitrate + NADP+ ⇌ oxalatosuccinate(3-) + H+ + NADPH in the cytoplasm. Isocitrate:NADP+ Oxidoreductase (Decarboxylating) Ec:1.1.1.42, encoded by HK37_RS18675.
- oxalatosuccinate(3-) + H+ → 2-Oxoglutarate + CO2 in the cytoplasm. Oxalosuccinate:NADP+ Oxidoreductase (Decarboxylating) Ec:1.1.1.42, encoded by HK37_RS18675.

Subsystem: Unassigned